# Metabolic pathways - Pollutimonas thiosulfatoxidans (part 4 of 4)
KEGG pathway pus01100
Organism: Pollutimonas thiosulfatoxidans (Prokaryotes > Bacteria > Betaproteobacteria > Pollutimonas)
Projected from a reference pathway through KEGG orthologs, so not all of it need apply to this organism.
Only part of this genome's gene assignments is listed here.

Further reactions:
Hypoxanthine <=> Adenine. Adenine + H2O <=> Hypoxanthine + Ammonia (R01244, EC 3.5.4.2). Catalysed by adenine deaminase: CKA81_08325.
3-Methyl-2-oxobutanoic acid <=> [Dihydrolipoyllysine-residue (2-methylpropanoyl)transferase] S-(2-methylpropanoyl)dihydrolipoyllysine. 3-Methyl-2-oxobutanoic acid + Enzyme N6-(lipoyl)lysine <=> [Dihydrolipoyllysine-residue (2-methylpropanoyl)transferase] S-(2-methylpropanoyl)dihydrolipoyllysine + CO2 (R01701, EC 1.2.4.4). Catalysed by 2-oxoisovalerate dehydrogenase E1 component subunit alpha: CKA81_04300; 2-oxoisovalerate dehydrogenase E1 component subunit beta: CKA81_04305.
2-Oxobutanoate <=> 2-(alpha-Hydroxypropyl)thiamine diphosphate. 2-Oxobutanoate + Thiamin diphosphate <=> 2-(alpha-Hydroxypropyl)thiamine diphosphate + CO2 (R10996, EC 1.2.4.4). Catalysed by 2-oxoisovalerate dehydrogenase E1 component subunit alpha: CKA81_04300; 2-oxoisovalerate dehydrogenase E1 component subunit beta: CKA81_04305.
2-(alpha-Hydroxypropyl)thiamine diphosphate <=> Enzyme N6-(S-propyldihydrolipoyl)lysine. 2-(alpha-Hydroxypropyl)thiamine diphosphate + Enzyme N6-(lipoyl)lysine <=> Enzyme N6-(S-propyldihydrolipoyl)lysine + Thiamin diphosphate (R10997, EC 1.2.4.4). Catalysed by 2-oxoisovalerate dehydrogenase E1 component subunit alpha: CKA81_04300; 2-oxoisovalerate dehydrogenase E1 component subunit beta: CKA81_04305.
(S)-3-Methyl-2-oxopentanoic acid <=> [Dihydrolipoyllysine-residue (2-methylpropanoyl)transferase] S-(2-methylbutanoyl)dihydrolipoyllysine. (S)-3-Methyl-2-oxopentanoic acid + Enzyme N6-(lipoyl)lysine <=> [Dihydrolipoyllysine-residue (2-methylpropanoyl)transferase] S-(2-methylbutanoyl)dihydrolipoyllysine + CO2 (R04225, EC 1.2.4.4). Catalysed by 2-oxoisovalerate dehydrogenase E1 component subunit alpha: CKA81_04300; 2-oxoisovalerate dehydrogenase E1 component subunit beta: CKA81_04305.
(S)-2-Methylbutanoyl-CoA <=> [Dihydrolipoyllysine-residue (2-methylpropanoyl)transferase] S-(2-methylbutanoyl)dihydrolipoyllysine. (S)-2-Methylbutanoyl-CoA + Enzyme N6-(dihydrolipoyl)lysine <=> CoA + [Dihydrolipoyllysine-residue (2-methylpropanoyl)transferase] S-(2-methylbutanoyl)dihydrolipoyllysine (R03174, EC 2.3.1.168). Catalysed by 2-oxoisovalerate dehydrogenase E2 component (dihydrolipoyl transacylase): CKA81_04310.
D-Mannose <=> D-Mannose 6-phosphate. Protein N(pi)-phospho-L-histidine + D-Mannose <=> Protein histidine + D-Mannose 6-phosphate (R02630, EC 2.7.1.191). Catalysed by mannose PTS system EIIA component: CKA81_05140.
CMP <=> Cytidine. CMP + H2O <=> Cytidine + Orthophosphate (R00511, EC 3.1.3.5). Catalysed by 5'/3'-nucleotidase: CKA81_06420.
Uracil <=> Cytosine. Cytosine + H2O <=> Uracil + Ammonia (R00974, EC 3.5.4.1). Catalysed by cytosine/creatinine deaminase: CKA81_03515.
dUDP <=> dUMP. ATP + dUMP <=> ADP + dUDP (R02098, EC 2.7.4.9). Catalysed by dTMP kinase: CKA81_05915.
L-3-Aminobutyryl-CoA <=> Crotonoyl-CoA. L-3-Aminobutyryl-CoA <=> Crotonoyl-CoA + Ammonia (R03030, EC 4.3.1.14). Catalysed by 3-aminobutyryl-CoA ammonia-lyase: CKA81_12900.
L-Serine <=> 5,10-Methylenetetrahydromethanopterin. L-Serine + 5,6,7,8-Tetrahydromethanopterin <=> 5,10-Methylenetetrahydromethanopterin + Glycine + H2O (R09099, EC 2.1.2.1). Catalysed by glycine hydroxymethyltransferase: glyA.
N-Acetyl-D-glucosamine <=> N-Acetyl-alpha-D-glucosamine 1-phosphate. N-Acetyl-D-glucosamine + ATP <=> N-Acetyl-alpha-D-glucosamine 1-phosphate + ADP (R08968, EC 2.7.1.162, 2.7.1.-). Catalysed by N-acetylmuramate 1-kinase: CKA81_09590.
Chitobiose <=> N-Acetyl-D-glucosamine. Chitobiose + H2O <=> 2 N-Acetyl-D-glucosamine (R00022, EC 3.2.1.52). Catalysed by beta-N-acetylhexosaminidase: CKA81_07070.
Heme <=> Heme O. Heme + H2O + trans,trans-Farnesyl diphosphate <=> Heme O + Diphosphate (R07411, EC 2.5.1.141). Catalysed by heme o synthase: CKA81_15045.
UMP <=> Uridine. UMP + H2O <=> Uridine + Orthophosphate (R00963, EC 3.1.3.5). Catalysed by 5'/3'-nucleotidase: CKA81_06420.
Thiamin diphosphate <=> Thiamin monophosphate. Thiamin diphosphate + H2O <=> Thiamin monophosphate + Orthophosphate (R00615, EC 3.6.1.-). Catalysed by ribosome biogenesis GTPase / thiamine phosphate phosphatase: rsgA.
Thiamin diphosphate <=> Thiamin triphosphate. Thiamin diphosphate + ADP <=> Thiamin triphosphate + AMP (R11319, EC 2.7.4.3). Catalysed by adenylate kinase: CKA81_03765.
Inositol 1-phosphate <=> myo-Inositol. Inositol 1-phosphate + H2O <=> myo-Inositol + Orthophosphate (R01185, EC 3.1.3.25). Catalysed by myo-inositol-1(or 4)-monophosphatase: CKA81_09655.
2-Polyprenyl-6-methoxy-1,4-benzoquinone <=> 2-Polyprenyl-3-methyl-6-methoxy-1,4-benzoquinone. 2-Polyprenyl-6-methoxy-1,4-benzoquinone + S-Adenosyl-L-methionine <=> 2-Polyprenyl-3-methyl-6-methoxy-1,4-benzoquinone + S-Adenosyl-L-homocysteine (R08774). Catalysed by demethylmenaquinone methyltransferase / 2-methoxy-6-polyprenyl-1,4-benzoquinol methylase: CKA81_16050.
Links Ubiquinol and Ubiquinone. 2 Ubiquinol + Oxygen + 4 H+ <=> 2 Ubiquinone + 2 H2O + 4 H+ (R11325, EC 7.1.1.7). Catalysed by cytochrome bd ubiquinol oxidase subunit II: cydB (CKA81_05835).
UDP-N-acetylmuramoyl-L-alanyl-D-glutamyl-6-carboxy-L-lysyl-D-alanyl-D-alanine <=> Undecaprenyl-diphospho-N-acetylmuramoyl-L-alanyl-D-glutamyl-meso-2,6-diaminopimeloyl-D-alanyl-D-alanine. UDP-N-acetylmuramoyl-L-alanyl-D-glutamyl-6-carboxy-L-lysyl-D-alanyl-D-alanine + di-trans,poly-cis-Undecaprenyl phosphate <=> UMP + Undecaprenyl-diphospho-N-acetylmuramoyl-L-alanyl-D-glutamyl-meso-2,6-diaminopimeloyl-D-alanyl-D-alanine (R05630, EC 2.7.8.13). Catalysed by phospho-N-acetylmuramoyl-pentapeptide-transferase: CKA81_09735.
Undecaprenyl-diphospho-N-acetylmuramoyl-L-alanyl-D-glutamyl-meso-2,6-diaminopimeloyl-D-alanyl-D-alanine <=> Undecaprenyl-diphospho-N-acetylmuramoyl-(N-acetylglucosamine)-L-alanyl-D-glutamyl-meso-2,6-diaminopimeloyl-D-alanyl-D-alanine. Undecaprenyl-diphospho-N-acetylmuramoyl-L-alanyl-D-glutamyl-meso-2,6-diaminopimeloyl-D-alanyl-D-alanine + UDP-N-acetyl-alpha-D-glucosamine <=> Undecaprenyl-diphospho-N-acetylmuramoyl-(N-acetylglucosamine)-L-alanyl-D-glutamyl-meso-2,6-diaminopimeloyl-D-alanyl-D-alanine + UDP (R05032, EC 2.4.1.227). Catalysed by UDP-N-acetylglucosamine--N-acetylmuramyl-(pentapeptide) pyrophosphoryl-undecaprenol N-acetylglucosamine transferase: murG (CKA81_09720).
UDP-glucose <=> alpha,alpha'-Trehalose 6-phosphate. UDP-glucose + alpha-D-Glucose 6-phosphate <=> UDP + alpha,alpha'-Trehalose 6-phosphate (R02737, EC 2.4.1.15). Catalysed by trehalose 6-phosphate synthase: otsA (CKA81_16495).
alpha,alpha'-Trehalose 6-phosphate <=> alpha,alpha-Trehalose. alpha,alpha'-Trehalose 6-phosphate + H2O <=> alpha,alpha-Trehalose + Orthophosphate (R02778, EC 3.1.3.12). Catalysed by trehalose 6-phosphate phosphatase: otsB (CKA81_16500).
D-Glucuronolactone <=> D-Glucarate. D-Glucuronolactone + NAD+ + 2 H2O <=> D-Glucarate + NADH + H+ (R02957, EC 1.2.1.3). Catalysed by aldehyde dehydrogenase (NAD+): CKA81_00975.
Indole-3-acetaldehyde <=> Indole-3-acetate. Indole-3-acetaldehyde + NAD+ + H2O <=> Indole-3-acetate + NADH + H+ (R02678, EC 1.2.1.3). Catalysed by aldehyde dehydrogenase (NAD+): CKA81_00975.
(Indol-3-yl)acetamide <=> Indole-3-acetate. (Indol-3-yl)acetamide + H2O <=> Indole-3-acetate + Ammonia (R03096, EC 3.5.1.4). Catalysed by amidase: CKA81_01910.
Phenylacetyl-CoA <=> Phenylacetic acid. Phenylacetyl-CoA + H2O <=> Phenylacetic acid + CoA (R09840, EC 3.1.2.-). Catalysed by acyl-CoA thioesterase: paaD (CKA81_07085).
L-Formylkynurenine <=> Formylanthranilate. L-Formylkynurenine + H2O <=> Formylanthranilate + L-Alanine (R03936, EC 3.7.1.3). Catalysed by kynureninase: kynU.
Formylanthranilate <=> Anthranilate. Formylanthranilate + H2O <=> Formate + Anthranilate (R00988, EC 3.5.1.9). Catalysed by arylformamidase: CKA81_13560, CKA81_13845; arylformamidase: kynB.
Anthranilate <=> L-Kynurenine. L-Kynurenine + H2O <=> Anthranilate + L-Alanine (R00987, EC 3.7.1.3). Catalysed by kynureninase: kynU.
3-Hydroxyanthranilate <=> Cinnavalininate. 2 3-Hydroxyanthranilate + 4 Oxygen <=> Cinnavalininate + 2 Superoxide + 2 Hydrogen peroxide + 2 H+ (R02670, EC 1.11.1.6). Catalysed by catalase: CKA81_04920.
Nicotinate D-ribonucleotide <=> Nicotinate. Nicotinate D-ribonucleotide + Diphosphate + ADP + Orthophosphate <=> Nicotinate + 5-Phospho-alpha-D-ribose 1-diphosphate + ATP + H2O + H+ (R01724, EC 6.3.4.21). Catalysed by nicotinate phosphoribosyltransferase: pncB (CKA81_02250).
Nicotinate D-ribonucleotide <=> Nicotinate D-ribonucleoside. Nicotinate D-ribonucleotide + H2O <=> Nicotinate D-ribonucleoside + Orthophosphate (R03346, EC 3.1.3.5). Catalysed by 5'/3'-nucleotidase: CKA81_06420.
dGDP <=> dGTP. dGTP + Pyruvate <=> dGDP + Phosphoenolpyruvate (R01858, EC 2.7.1.40). Catalysed by pyruvate kinase: pyk.
dGDP <=> dGMP. ATP + dGMP <=> ADP + dGDP (R02090, EC 2.7.4.8). Catalysed by guanylate kinase: CKA81_06295.
Links Enzyme N6-(lipoyl)lysine + 4-Methyl-2-oxopentanoate and [Dihydrolipoyllysine-residue (2-methylpropanoyl)transferase] S-(3-methylbutanoyl)dihydrolipoyllysine. 4-Methyl-2-oxopentanoate + Enzyme N6-(lipoyl)lysine <=> [Dihydrolipoyllysine-residue (2-methylpropanoyl)transferase] S-(3-methylbutanoyl)dihydrolipoyllysine + CO2 (R01702, EC 1.2.4.4). Catalysed by 2-oxoisovalerate dehydrogenase E1 component subunit alpha: CKA81_04300; 2-oxoisovalerate dehydrogenase E1 component subunit beta: CKA81_04305.
L-Alanine <=> D-Alanine (R00401, EC 5.1.1.1). Catalysed by alanine racemase: alr (CKA81_07830), alr (CKA81_16005).
Formate <=> CO2. Formate + NAD+ <=> H+ + CO2 + NADH (R00519, EC 1.17.1.9). Catalysed by formate dehydrogenase major subunit: CKA81_00675, CKA81_04775; formate dehydrogenase iron-sulfur subunit: CKA81_00680; formate dehydrogenase subunit delta: CKA81_00665; formate dehydrogenase subunit gamma: CKA81_00685.
4-Guanidinobutanamide <=> 4-Guanidinobutanoate. 4-Guanidinobutanamide + H2O <=> 4-Guanidinobutanoate + Ammonia (R03180, EC 3.5.1.4). Catalysed by amidase: CKA81_01910.
Indole <=> L-Tryptophan. L-Serine + Indole <=> L-Tryptophan + H2O (R00674, EC 4.2.1.20). Catalysed by tryptophan synthase beta chain: trpB.
Pyridoxal phosphate <=> Pyridoxamine phosphate. Pyridoxamine phosphate + H2O + Oxygen <=> Pyridoxal phosphate + Ammonia + Hydrogen peroxide (R00277, EC 1.4.3.5). Catalysed by pyridoxamine 5'-phosphate oxidase: pdxH.
D-Gluconic acid <=> 6-Phospho-D-gluconate. ATP + D-Gluconic acid <=> ADP + 6-Phospho-D-gluconate (R01737, EC 2.7.1.12). Catalysed by gluconokinase: CKA81_14185.
Thymine <=> Thymidine. Thymidine + Orthophosphate <=> Thymine + 2-Deoxy-D-ribose 1-phosphate (R01570, EC 2.4.2.4). Catalysed by thymidine phosphorylase: CKA81_04570.
Thymidine <=> dTMP. dTMP + H2O <=> Thymidine + Orthophosphate (R01569, EC 3.1.3.5). Catalysed by 5'/3'-nucleotidase: CKA81_06420.
3-Hydroxypimeloyl-CoA <=> 3-Oxopimeloyl-CoA. 3-Hydroxypimeloyl-CoA + NAD+ <=> 3-Oxopimeloyl-CoA + NADH + H+ (R05305, EC 1.1.1.35). Catalysed by 3-hydroxyacyl-CoA dehydrogenase / enoyl-CoA hydratase / 3-hydroxybutyryl-CoA epimerase: CKA81_14630.
Biotin <=> Biotinyl-5'-AMP. ATP + Biotin <=> Diphosphate + Biotinyl-5'-AMP (R01074, EC 6.3.4.15). Catalysed by BirA family transcriptional regulator, biotin operon repressor / biotin---[acetyl-CoA-carboxylase] ligase: CKA81_12480.
Biotinyl-5'-AMP <=> Holo-[carboxylase]. Biotinyl-5'-AMP + Apo-[carboxylase] <=> AMP + Holo-[carboxylase] (R05145, EC 6.3.4.15). Catalysed by BirA family transcriptional regulator, biotin operon repressor / biotin---[acetyl-CoA-carboxylase] ligase: CKA81_12480.
(S)-Ureidoglycolate <=> Urea. (S)-Ureidoglycolate <=> Glyoxylate + Urea (R00776, EC 4.3.2.3). Catalysed by ureidoglycolate lyase: CKA81_06860, CKA81_15130.
Urea <=> HCO3-. Urea + 2 H2O <=> HCO3- + 2 Ammonia (R13420, EC 3.5.1.5). Catalysed by urease subunit alpha: ureC (CKA81_03550); urease subunit gamma: CKA81_03565.
Starch <=> Dextrin. Starch <=> Dextrin + Maltose (R02112, EC 3.2.1.1). Catalysed by maltose alpha-D-glucosyltransferase / alpha-amylase: treS (CKA81_15670).
Maltodextrin <=> Maltose. Maltodextrin + H2O <=> Maltose (R11262, EC 3.2.1.1). Catalysed by maltose alpha-D-glucosyltransferase / alpha-amylase: treS.
Maltose <=> alpha,alpha-Trehalose (R01557, EC 5.4.99.16). Catalysed by maltose alpha-D-glucosyltransferase / alpha-amylase: treS.
Maltose <=> D-Glucose. Amylose + n D-Glucose <=> n Maltose (R05196, EC 2.4.1.25). Catalysed by 4-alpha-glucanotransferase: malQ.
4a-Hydroxytetrahydrobiopterin <=> Dihydrobiopterin. 4a-Hydroxytetrahydrobiopterin <=> Dihydrobiopterin + H2O (R04734, EC 4.2.1.96). Catalysed by 4a-hydroxytetrahydrobiopterin dehydratase: CKA81_14245.
Ectoine <=> 5-Hydroxyectoine. Ectoine + 2-Oxoglutarate + Oxygen <=> 5-Hydroxyectoine + Succinate + CO2 (R08050, EC 1.14.11.55). Catalysed by ectoine hydroxylase: thpD (CKA81_07515).
Reduced FMN <=> FMN. Reduced FMN + NADP+ <=> FMN + NADPH + H+ (R05706, EC 1.5.1.38). Catalysed by FMN reductase: msuE.
2-Hydroxyhepta-2,4-dienedioate <=> 2,4-Dihydroxyhept-2-enedioate. 2-Hydroxyhepta-2,4-dienedioate + H2O <=> 2,4-Dihydroxyhept-2-enedioate (R06897, EC 4.2.1.-). Catalysed by 2-oxo-hept-3-ene-1,7-dioate hydratase: hpaH (CKA81_00050).
2-Oxohept-3-enedioate <=> 2,4-Dihydroxyhept-2-enedioate. 2-Oxohept-3-enedioate + H2O <=> 2,4-Dihydroxyhept-2-enedioate (R04132, EC 4.2.1.-). Catalysed by 2-oxo-hept-3-ene-1,7-dioate hydratase: hpaH.
S-Formylglutathione <=> Formate. S-Formylglutathione + H2O <=> Formate + Glutathione (R00527, EC 3.1.2.12). Catalysed by S-formylglutathione hydrolase: fghA (CKA81_14925).
Molybdoenzyme molybdenum cofactor <=> Guanylyl molybdenum cofactor. Molybdoenzyme molybdenum cofactor + GTP <=> Guanylyl molybdenum cofactor + Diphosphate (R11581, EC 2.7.7.77). Catalysed by molybdenum cofactor guanylyltransferase: mobA (CKA81_00700).
5-Oxoproline <=> L-Glutamate. ATP + 5-Oxoproline + 2 H2O <=> ADP + Orthophosphate + L-Glutamate (R00251, EC 3.5.2.9). Catalysed by 5-oxoprolinase (ATP-hydrolysing) subunit A: CKA81_12985.
Propanoate <=> Propanoyl-CoA. ATP + Propanoate + CoA <=> ADP + Orthophosphate + Propanoyl-CoA (R00920, EC 6.2.1.13). Catalysed by acetate---CoA ligase (ADP-forming): CKA81_01575.
Propanoate <=> Propanoyl-CoA. ATP + Propanoate + CoA <=> AMP + Diphosphate + Propanoyl-CoA (R00925, EC 6.2.1.1). Catalysed by acetyl-CoA synthetase: acs, CKA81_02560, CKA81_09245.
Propanoate <=> Propanoyl phosphate. ATP + Propanoate <=> ADP + Propanoyl phosphate (R01353, EC 2.7.2.1). Catalysed by acetate kinase: CKA81_04585.
myo-Inositol 4-phosphate <=> myo-Inositol. myo-Inositol 4-phosphate + H2O <=> myo-Inositol + Orthophosphate (R01186, EC 3.1.3.25). Catalysed by myo-inositol-1(or 4)-monophosphatase: CKA81_09655.
4-Aminobutyraldehyde <=> 4-Aminobutanoate. 4-Aminobutyraldehyde + NADP+ + H2O <=> 4-Aminobutanoate + NADPH + H+ (R01986, EC 1.2.1.3). Catalysed by aldehyde dehydrogenase (NAD+): CKA81_00975.
4-Aminobutyraldehyde <=> 4-Aminobutanoate. 4-Aminobutyraldehyde + NAD+ + H2O <=> 4-Aminobutanoate + NADH + H+ (R02549, EC 1.2.1.3). Catalysed by aldehyde dehydrogenase (NAD+): CKA81_00975.
5-Hydroxy-N-formylkynurenine <=> 5-Hydroxykynurenine. 5-Hydroxy-N-formylkynurenine + H2O <=> 5-Hydroxykynurenine + Formate (R04911, EC 3.5.1.9). Catalysed by arylformamidase: CKA81_13560, CKA81_13845; arylformamidase: kynB.
3,4-Dihydroxymandelaldehyde <=> 3,4-Dihydroxyphenylethyleneglycol. 3,4-Dihydroxyphenylethyleneglycol + NAD+ <=> 3,4-Dihydroxymandelaldehyde + NADH + H+ (R04880, EC 1.1.1.1). Catalysed by alcohol dehydrogenase, propanol-preferring: CKA81_01400.
Creatinine <=> N-Methylhydantoin. Creatinine + H2O <=> N-Methylhydantoin + Ammonia (R02922, EC 3.5.4.21). Catalysed by cytosine/creatinine deaminase: CKA81_03515.
N-Methylhydantoin <=> N-Carbamoylsarcosine. ATP + N-Methylhydantoin + 2 H2O <=> ADP + Orthophosphate + N-Carbamoylsarcosine (R03187, EC 3.5.2.14). Catalysed by N-methylhydantoinase B: CKA81_12905.
L-Glutamate 5-semialdehyde <=> L-Glutamate. L-Glutamate 5-semialdehyde + NAD+ + H2O <=> L-Glutamate + NADH + H+ (R00245, EC 1.2.1.88). Catalysed by RHH-type transcriptional regulator, proline utilization regulon repressor / proline dehydrogenase / delta 1-pyrroline-5-carboxylate dehydrogenase: putA.
UDP-L-arabinose <=> UDP-L-arabinofuranose (R09009, EC 5.4.99.9). Catalysed by UDP-galactopyranose mutase: glf.
sn-Glycerol 3-phosphate <=> Glycerone phosphate. sn-Glycerol 3-phosphate + NAD+ <=> Glycerone phosphate + NADH + H+ (R00842, EC 1.1.1.94). Catalysed by glycerol-3-phosphate dehydrogenase (NAD(P)+): CKA81_15840.
sn-Glycerol 3-phosphate <=> Glycerone phosphate. sn-Glycerol 3-phosphate + NADP+ <=> Glycerone phosphate + NADPH + H+ (R00844, EC 1.1.1.94). Catalysed by glycerol-3-phosphate dehydrogenase (NAD(P)+): CKA81_15840.
sn-Glycerol 3-phosphate <=> Glycerol. ATP + Glycerol <=> ADP + sn-Glycerol 3-phosphate (R00847, EC 2.7.1.30). Catalysed by glycerol kinase: glpK (CKA81_02870).
Pectate <=> 4-(4-Deoxy-alpha-D-gluc-4-enuronosyl)-D-galacturonate. Pectate <=> 4-(4-Deoxy-alpha-D-gluc-4-enuronosyl)-D-galacturonate + Pectate (R02361, EC 4.2.2.2). Catalysed by pectate lyase: CKA81_10105.
CDP-diacylglycerol <=> Phosphatidylglycerophosphate. CDP-diacylglycerol + sn-Glycerol 3-phosphate <=> CMP + Phosphatidylglycerophosphate (R01801, EC 2.7.8.5). Catalysed by CDP-diacylglycerol---glycerol-3-phosphate 3-phosphatidyltransferase: pgsA (CKA81_07060).
Phosphatidylglycerophosphate <=> Phosphatidylglycerol. Phosphatidylglycerophosphate + H2O <=> Phosphatidylglycerol + Orthophosphate (R02029, EC 3.1.3.27). Catalysed by phosphatidylglycerophosphatase A: CKA81_10180.
Cardiolipin <=> Phosphatidylglycerol. 2 Phosphatidylglycerol <=> Cardiolipin + Glycerol (R07390, EC 2.7.8.-). Catalysed by cardiolipin synthase A/B: CKA81_06245, CKA81_09095.
D-Glucose 6-phosphate <=> D-Fructose 6-phosphate (R00771, EC 5.3.1.9). Catalysed by glucose-6-phosphate isomerase: CKA81_13445.
Cys-Gly <=> Glycine + L-Cysteine. Cys-Gly + H2O <=> L-Cysteine + Glycine (R00899, EC 3.4.11.2). Catalysed by aminopeptidase N: CKA81_07560.
Glutathione <=> R-S-Glutathione. RX + Glutathione <=> Halide + R-S-Glutathione (R03522, EC 2.5.1.18). Catalysed by glutathione S-transferase: CKA81_05605, CKA81_10605.
R-S-Cysteinylglycine <=> S-Substituted L-cysteine. R-S-Cysteinylglycine + H2O <=> S-Substituted L-cysteine + Glycine (R04951, EC 3.4.11.2). Catalysed by aminopeptidase N: CKA81_07560.
Peptide <=> L-Proline. Peptide + H2O <=> L-Proline + Peptide (R00135, EC 3.4.11.5). Catalysed by proline iminopeptidase: pip (CKA81_00330).
(R)-Malate <=> Pyruvate. (R)-Malate + NAD+ <=> Pyruvate + CO2 + NADH + H+ (R00215, EC 1.1.1.83). Catalysed by tartrate dehydrogenase/decarboxylase / D-malate dehydrogenase: CKA81_07580, CKA81_12650.
4-Hydroxy-2-oxoglutarate <=> Glyoxylate. 4-Hydroxy-2-oxoglutarate <=> Pyruvate + Glyoxylate (R00470, EC 4.1.3.42). Catalysed by 2-dehydro-3-deoxyphosphogluconate aldolase / (4S)-4-hydroxy-2-oxoglutarate aldolase: CKA81_08245.
L-Asparagine <=> L-Aspartate. L-Asparagine + H2O <=> L-Aspartate + Ammonia (R00485, EC 3.5.1.1). Catalysed by L-asparaginase / beta-aspartyl-peptidase: CKA81_13415.
Formamide <=> Ammonia. Formamide + H2O <=> Formate + Ammonia (R00524, EC 3.5.1.49). Catalysed by formamidase: CKA81_12115.
L-Asparagine <=> L-Aspartate. ATP + L-Aspartate + L-Glutamine + H2O <=> AMP + Diphosphate + L-Asparagine + L-Glutamate (R00578, EC 6.3.5.4). Catalysed by asparagine synthase (glutamine-hydrolysing): asnB (CKA81_00510), asnB (CKA81_13280).
ITP <=> IMP. ITP + H2O <=> IMP + Diphosphate (R00720, EC 3.6.1.66). Catalysed by XTP/dITP diphosphohydrolase: rdgB.
ITP <=> IDP. ATP + IDP <=> ADP + ITP (R00722, EC 2.7.4.6). Catalysed by nucleoside-diphosphate kinase: CKA81_06810.
Ethanol <=> Acetaldehyde. Ethanol + NAD+ <=> Acetaldehyde + NADH + H+ (R00754, EC 1.1.1.1). Catalysed by alcohol dehydrogenase, propanol-preferring: CKA81_01400.
ADP-ribose <=> D-Ribose 5-phosphate. ADP-ribose + H2O <=> AMP + D-Ribose 5-phosphate (R01054, EC 3.6.1.13, 3.6.1.-). Catalysed by ADP-ribose diphosphatase: CKA81_10665.
5-Methylcytosine <=> Thymine. 5-Methylcytosine + H2O <=> Thymine + Ammonia (R01411, EC 3.5.4.1). Catalysed by cytosine/creatinine deaminase: CKA81_03515.
D-Xylonate <=> 2-Dehydro-3-deoxy-D-xylonate. D-Xylonate <=> 2-Dehydro-3-deoxy-D-xylonate + H2O (R02429, EC 4.2.1.82). Catalysed by xylonate dehydratase: CKA81_03640.
Deoxycytidine <=> dCMP. dCMP + H2O <=> Deoxycytidine + Orthophosphate (R01664, EC 3.1.3.5). Catalysed by 5'/3'-nucleotidase: CKA81_06420.
Pyridoxal <=> Pyridoxamine. Pyridoxamine + H2O + Oxygen <=> Pyridoxal + Ammonia + Hydrogen peroxide (R01710, EC 1.4.3.5). Catalysed by pyridoxamine 5'-phosphate oxidase: pdxH.
Pyridoxal <=> Pyridoxine. Pyridoxine + Oxygen <=> Pyridoxal + Hydrogen peroxide (R01711, EC 1.4.3.5). Catalysed by pyridoxamine 5'-phosphate oxidase: pdxH.
(R)-S-Lactoylglutathione <=> (R)-Lactate. (R)-S-Lactoylglutathione + H2O <=> Glutathione + (R)-Lactate (R01736, EC 3.1.2.6). Catalysed by hydroxyacylglutathione hydrolase: gloB (CKA81_10590).
2-Keto-D-gluconic acid <=> D-Gluconic acid. D-Gluconic acid + NADP+ <=> 2-Keto-D-gluconic acid + NADPH + H+ (R01739, EC 1.1.1.215). Catalysed by glyoxylate/hydroxypyruvate/2-ketogluconate reductase: CKA81_01410.
Imidazole-4-acetaldehyde <=> Imidazole-4-acetate. Imidazole-4-acetaldehyde + NAD+ + H2O <=> Imidazole-4-acetate + NADH + H+ (R04065, EC 1.2.1.3). Catalysed by aldehyde dehydrogenase (NAD+): CKA81_00975.
Nicotinamide-beta-riboside <=> Nicotinamide D-ribonucleotide. Nicotinamide D-ribonucleotide + H2O <=> Nicotinamide-beta-riboside + Orthophosphate (R02323, EC 3.1.3.5). Catalysed by 5'/3'-nucleotidase: CKA81_06420.
Nicotinamide D-ribonucleotide <=> NAD+. ATP + Nicotinamide D-ribonucleotide <=> Diphosphate + NAD+ (R00137, EC 2.7.7.18). Catalysed by nicotinate-nucleotide adenylyltransferase: nadD.
Deoxyuridine <=> dUMP. dUMP + H2O <=> Deoxyuridine + Orthophosphate (R02102, EC 3.1.3.5). Catalysed by 5'/3'-nucleotidase: CKA81_06420.
Deoxyuridine <=> Uracil. Deoxyuridine + Orthophosphate <=> Uracil + 2-Deoxy-D-ribose 1-phosphate (R02484, EC 2.4.2.4). Catalysed by thymidine phosphorylase: CKA81_04570.
(R)-Lactaldehyde <=> Methylglyoxal. (R)-Lactaldehyde + NAD+ <=> Methylglyoxal + NADH + H+ (R02527, EC 1.1.1.79). Catalysed by glyoxylate/hydroxypyruvate reductase: CKA81_07585.
(R)-S-Lactoylglutathione <=> Methylglyoxal. (R)-S-Lactoylglutathione <=> Glutathione + Methylglyoxal (R02530, EC 4.4.1.5). Catalysed by lactoylglutathione lyase: gloA (CKA81_09560).
beta-D-Fructose 6-phosphate <=> alpha-D-Glucose 6-phosphate. alpha-D-Glucose 6-phosphate <=> beta-D-Fructose 6-phosphate (R02740, EC 5.3.1.9). Catalysed by glucose-6-phosphate isomerase: CKA81_13445.
3-Oxoacyl-[acyl-carrier protein] <=> (3R)-3-Hydroxyacyl-[acyl-carrier protein]. (3R)-3-Hydroxyacyl-[acyl-carrier protein] + NADP+ <=> 3-Oxoacyl-[acyl-carrier protein] + NADPH + H+ (R02767, EC 1.1.1.100). Catalysed by 3-oxoacyl-[acyl-carrier protein] reductase: fabG, CKA81_10385, CKA81_15155.
(3R)-3-Hydroxyacyl-[acyl-carrier protein] <=> trans-2,3-Dehydroacyl-[acyl-carrier protein]. (3R)-3-Hydroxyacyl-[acyl-carrier protein] <=> trans-2,3-Dehydroacyl-[acyl-carrier protein] + H2O (R10208, EC 4.2.1.59). Catalysed by 3-hydroxyacyl-[acyl-carrier-protein] dehydratase: fabZ.
UDPMurNAc(oyl-L-Ala-D-gamma-Glu-L-Lys-D-Ala-D-Ala) <=> MurAc(oyl-L-Ala-D-gamma-Glu-L-Lys-D-Ala-D-Ala)-diphospho-undecaprenol. UDPMurNAc(oyl-L-Ala-D-gamma-Glu-L-Lys-D-Ala-D-Ala) + di-trans,poly-cis-Undecaprenyl phosphate <=> UMP + MurAc(oyl-L-Ala-D-gamma-Glu-L-Lys-D-Ala-D-Ala)-diphospho-undecaprenol (R05629, EC 2.7.8.13). Catalysed by phospho-N-acetylmuramoyl-pentapeptide-transferase: CKA81_09735.
MurAc(oyl-L-Ala-D-gamma-Glu-L-Lys-D-Ala-D-Ala)-diphospho-undecaprenol <=> Undecaprenyl-diphospho-N-acetylmuramoyl-(N-acetylglucosamine)-L-alanyl-gamma-D-glutamyl-L-lysyl-D-alanyl-D-alanine. MurAc(oyl-L-Ala-D-gamma-Glu-L-Lys-D-Ala-D-Ala)-diphospho-undecaprenol + UDP-N-acetyl-alpha-D-glucosamine <=> Undecaprenyl-diphospho-N-acetylmuramoyl-(N-acetylglucosamine)-L-alanyl-gamma-D-glutamyl-L-lysyl-D-alanyl-D-alanine + UDP (R05662, EC 2.4.1.227). Catalysed by UDP-N-acetylglucosamine--N-acetylmuramyl-(pentapeptide) pyrophosphoryl-undecaprenol N-acetylglucosamine transferase: murG.
XTP <=> Xanthosine 5'-phosphate. XTP + H2O <=> Xanthosine 5'-phosphate + Diphosphate (R02720, EC 3.6.1.66). Catalysed by XTP/dITP diphosphohydrolase: rdgB.
UDP-N-acetylmuramoyl-L-alanine <=> UDP-N-acetylmuramate. ATP + UDP-N-acetylmuramate + L-Alanine <=> ADP + Orthophosphate + UDP-N-acetylmuramoyl-L-alanine (R03193, EC 6.3.2.8). Catalysed by UDP-N-acetylmuramate--alanine ligase: CKA81_09715.
4-Trimethylammoniobutanal <=> 4-Trimethylammoniobutanoate. 4-Trimethylammoniobutanal + NAD+ + H2O <=> 4-Trimethylammoniobutanoate + NADH + H+ (R03283, EC 1.2.1.3). Catalysed by aldehyde dehydrogenase (NAD+): CKA81_00975.
3'-AMP <=> Adenosine. 3'-AMP + H2O <=> Adenosine + Orthophosphate (R01562, EC 3.1.3.6). Catalysed by 5'/3'-nucleotidase: CKA81_06420.
3'-UMP <=> Uridine. 3'-UMP + H2O <=> Uridine + Orthophosphate (R01877, EC 3.1.3.6). Catalysed by 5'/3'-nucleotidase: CKA81_06420.
Carbamate <=> Carbamoyl phosphate. ATP + Carbamate <=> ADP + Carbamoyl phosphate (R01395, EC 6.3.5.5). Catalysed by carbamoyl-phosphate synthase large subunit: carB.
2-Dehydro-3-deoxy-L-fuconate <=> L-Fuconate. L-Fuconate <=> 2-Dehydro-3-deoxy-L-fuconate + H2O (R03688, EC 4.2.1.68). Catalysed by L-fuconate dehydratase: CKA81_04790.
Glutaminyl-tRNA <=> L-Glutamyl-tRNA(Gln). Glutaminyl-tRNA + L-Glutamate + Orthophosphate + ADP <=> L-Glutamyl-tRNA(Gln) + L-Glutamine + ATP + H2O (R03905, EC 6.3.5.7). Catalysed by aspartyl-tRNA(Asn)/glutamyl-tRNA(Gln) amidotransferase subunit A: CKA81_12720; aspartyl-tRNA(Asn)/glutamyl-tRNA(Gln) amidotransferase subunit B: CKA81_11170; aspartyl-tRNA(Asn)/glutamyl-tRNA(Gln) amidotransferase subunit C: CKA81_11160.
3'-CMP <=> Cytidine. 3'-CMP + H2O <=> Cytidine + Orthophosphate (R02370, EC 3.1.3.6). Catalysed by 5'/3'-nucleotidase: CKA81_06420.
2-Hydroxyglutarate <=> 2-Hydroxyglutaryl-CoA. Acetyl-CoA + 2-Hydroxyglutarate <=> Acetate + 2-Hydroxyglutaryl-CoA (R04000, EC 2.8.3.12). Catalysed by glutaconate CoA-transferase, subunit B: CKA81_12740.
3-Hydroxyisovaleryl-CoA <=> 3-Methylcrotonyl-CoA. 3-Hydroxyisovaleryl-CoA <=> 3-Methylcrotonyl-CoA + H2O (R04137, EC 4.2.1.17). Catalysed by enoyl-CoA hydratase: CKA81_11410; 3-hydroxyacyl-CoA dehydrogenase / enoyl-CoA hydratase / 3-hydroxybutyryl-CoA epimerase: CKA81_14630.
(2S,3S)-3-Hydroxy-2-methylbutanoyl-CoA <=> 2-Methylacetoacetyl-CoA. (2S,3S)-3-Hydroxy-2-methylbutanoyl-CoA + NAD+ <=> 2-Methylacetoacetyl-CoA + NADH + H+ (R04203, EC 1.1.1.35). Catalysed by 3-hydroxyacyl-CoA dehydrogenase / enoyl-CoA hydratase / 3-hydroxybutyryl-CoA epimerase: CKA81_14630.
(2S,3S)-3-Hydroxy-2-methylbutanoyl-CoA <=> 2-Methylbut-2-enoyl-CoA. (2S,3S)-3-Hydroxy-2-methylbutanoyl-CoA <=> 2-Methylbut-2-enoyl-CoA + H2O (R04204, EC 4.2.1.17). Catalysed by enoyl-CoA hydratase: CKA81_11410; 3-hydroxyacyl-CoA dehydrogenase / enoyl-CoA hydratase / 3-hydroxybutyryl-CoA epimerase: CKA81_14630.
2-Methylbut-2-enoyl-CoA <=> (S)-2-Methylbutanoyl-CoA. (S)-2-Methylbutanoyl-CoA + Acceptor <=> 2-Methylbut-2-enoyl-CoA + Reduced acceptor (R03172, EC 1.3.8.7). Catalysed by acyl-CoA dehydrogenase: CKA81_01725.
5-Hydroxyindoleacetaldehyde <=> 5-Hydroxyindoleacetate. 5-Hydroxyindoleacetaldehyde + NAD+ + H2O <=> 5-Hydroxyindoleacetate + H+ + NADH (R04903, EC 1.2.1.3). Catalysed by aldehyde dehydrogenase (NAD+): CKA81_00975.
L-Selenocystathionine <=> Selenohomocysteine. L-Selenocystathionine + H2O <=> Selenohomocysteine + Ammonia + Pyruvate (R04941, EC 4.4.1.13). Catalysed by cysteine-S-conjugate beta-lyase: metC.
L-Selenomethionine <=> Selenomethionyl-tRNA(Met). ATP + L-Selenomethionine + tRNA(Met) <=> AMP + Diphosphate + Selenomethionyl-tRNA(Met) (R04773, EC 6.1.1.10). Catalysed by methionyl-tRNA synthetase: metG (CKA81_00375).
Guanosine 3'-phosphate <=> Guanosine. Guanosine 3'-phosphate + H2O <=> Guanosine + Orthophosphate (R02148, EC 3.1.3.6). Catalysed by 5'/3'-nucleotidase: CKA81_06420.
trans-3-Chloroacrylic acid <=> trans-3-Chloroallyl aldehyde. trans-3-Chloroallyl aldehyde + H2O <=> trans-3-Chloroacrylic acid + 2 H+ (R05237, EC 1.2.1.3). Catalysed by aldehyde dehydrogenase (NAD+): CKA81_00975.
trans-3-Chloroallyl aldehyde <=> trans-3-Chloro-2-propene-1-ol. trans-3-Chloro-2-propene-1-ol + NAD+ <=> trans-3-Chloroallyl aldehyde + NADH + H+ (R05233, EC 1.1.1.1). Catalysed by alcohol dehydrogenase, propanol-preferring: CKA81_01400.
cis-3-Chloroacrylic acid <=> cis-3-Chloroallyl aldehyde. cis-3-Chloroallyl aldehyde + H2O <=> cis-3-Chloroacrylic acid + 2 H+ (R05238, EC 1.2.1.3). Catalysed by aldehyde dehydrogenase (NAD+): CKA81_00975.
cis-3-Chloroallyl aldehyde <=> cis-3-Chloro-2-propene-1-ol. cis-3-Chloro-2-propene-1-ol + NAD+ <=> cis-3-Chloroallyl aldehyde + NADH + H+ (R05234, EC 1.1.1.1). Catalysed by alcohol dehydrogenase, propanol-preferring: CKA81_01400.
Chloroacetic acid <=> Chloroacetaldehyde. Chloroacetaldehyde + NAD+ + H2O <=> Chloroacetic acid + NADH + H+ (R05286, EC 1.2.1.3). Catalysed by aldehyde dehydrogenase (NAD+): CKA81_00975.
Chloroacetic acid <=> Glycolate. Chloroacetic acid + H2O <=> Glycolate + Hydrochloric acid (R05287, EC 3.8.1.2). Catalysed by 2-haloacid dehalogenase: CKA81_06020, CKA81_15145.
Fluorene <=> Fluoren-9-ol. Fluorene + Oxygen + NADH + H+ <=> Fluoren-9-ol + NAD+ + H2O (R05422, EC 1.14.12.12, 1.14.12.-). Catalysed by naphthalene 1,2-dioxygenase ferredoxin component: CKA81_17030.
cis-2-Chloro-4-carboxymethylenebut-2-en-1,4-olide <=> 2-Chloromaleylacetate. cis-2-Chloro-4-carboxymethylenebut-2-en-1,4-olide + H2O <=> 2-Chloromaleylacetate (R05511, EC 3.1.1.45). Catalysed by carboxymethylenebutenolidase: CKA81_07960, CKA81_15305.
(R,R)-Tartaric acid <=> 2-Hydroxy-3-oxosuccinate. (R,R)-Tartaric acid + NAD+ <=> 2-Hydroxy-3-oxosuccinate + NADH + H+ (R06180, EC 1.1.1.93). Catalysed by tartrate dehydrogenase/decarboxylase / D-malate dehydrogenase: CKA81_07580, CKA81_12650.
Anthracene <=> Anthracene-cis-1,2-dihydrodiol. Anthracene + Oxygen + NADH + H+ <=> Anthracene-cis-1,2-dihydrodiol + NAD+ (R07704, EC 1.14.12.12). Catalysed by naphthalene 1,2-dioxygenase ferredoxin component: CKA81_17030.
4-Fluoromuconolactone <=> 2-Maleylacetate. 4-Fluoromuconolactone + H2O <=> 2-Maleylacetate + Hydrofluoric acid (R08121, EC 3.1.1.45). Catalysed by carboxymethylenebutenolidase: CKA81_07960, CKA81_15305.
Acyl-[acyl-carrier protein] <=> Acyl phosphate. Acyl-[acyl-carrier protein] + Orthophosphate <=> Acyl phosphate + Acyl-carrier protein (R12240, EC 2.3.1.274). Catalysed by phosphate acyltransferase: CKA81_02335.
Acyl-[acyl-carrier protein] + Malonyl-[acyl-carrier protein] <=> 3-Oxoacyl-[acyl-carrier protein] + CO2 + Acyl-carrier protein (R02768, EC 2.3.1.179). Catalysed by 3-oxoacyl-[acyl-carrier-protein] synthase II: fabF.

Other genes on the map:
CKA81_08830: hypothetical protein [K00404; EC 7.1.1.9]
ccoO (CKA81_07025): cytochrome-c oxidase, cbb3-type subunit II [K00405]
ccoP (CKA81_07015): cytochrome c oxidase cbb3-type subunit III [K00406]
petA (CKA81_13745): ubiquinol-cytochrome c reductase iron-sulfur subunit [K00411; EC 7.1.1.8]
CKA81_11395: F0F1 ATP synthase subunit C [K02110]
atpD (CKA81_11370): F-type H+/Na+-transporting ATPase subunit beta [K02112; EC 7.1.2.2, 7.2.2.1]
CKA81_11385: F0F1 ATP synthase subunit delta [K02113]
CKA81_11365: F0F1 ATP synthase subunit epsilon [K02114]
ctaD (CKA81_15085): cytochrome c oxidase subunit I [K02274; EC 7.1.1.9]
CKA81_15070: cytochrome c oxidase subunit 3 [K02276; EC 7.1.1.9]
waaC (CKA81_12510): lipopolysaccharide heptosyltransferase I [K02841; EC 2.4.99.23]
CKA81_09745: cell division protein [K03587; EC 3.4.16.4]
pbpC (CKA81_06620): penicillin-binding protein 1C [K05367; EC 2.4.99.28]
mrdA (CKA81_11140): penicillin-binding protein 2 [K05515; EC 3.4.16.4]
dacB (CKA81_00890): serine-type D-Ala-D-Ala carboxypeptidase/endopeptidase (penicillin-binding protein 4) [K07259; EC 3.4.16.4, 3.4.21.-]
CKA81_09840: hypothetical protein [K08738]
CKA81_16655: cytochrome c family protein [K08738]
ctaD (CKA81_03300): cytochrome c oxidase subunit I [K15408; EC 7.1.1.9]

Modules complete in this genome:
Lysine biosynthesis, DAP dehydrogenase pathway, aspartate => lysine (M00526)
Valine/isoleucine biosynthesis, pyruvate => valine / 2-oxobutanoate => isoleucine (M00019)
Shikimate pathway, phosphoenolpyruvate + erythrose-4P => chorismate (M00022)
Tryptophan biosynthesis, chorismate => tryptophan (M00023)
Phenylalanine biosynthesis, chorismate => phenylpyruvate => phenylalanine (M00024)
Tyrosine biosynthesis, chorismate => HPP => tyrosine (M00025)
Histidine biosynthesis, PRPP => histidine (M00026)
Ornithine biosynthesis, glutamate => ornithine (M00028)
De novo purine biosynthesis, PRPP + glutamine => IMP (M00048)
Adenine ribonucleotide biosynthesis, IMP => ADP,ATP (M00049)
Cytochrome c oxidase, cbb3-type (M00156)
Ectoine biosynthesis, aspartate => ectoine (M00033)
beta-Oxidation, acyl-CoA synthesis (M00086)
CMP-KDO biosynthesis, ribulose-5P => CMP-KDO (M00063)
ADP-LDmanHep biosynthesis, sedoheptulose-7P => ADP-LDmanHep (M00064)
Tyrosine degradation, tyrosine => homogentisate (M00044)
NADH:quinone oxidoreductase, prokaryotes (M00144)
Succinate dehydrogenase, prokaryotes (M00149)
Citrate cycle, first carbon oxidation, oxaloacetate => 2-oxoglutarate (M00010)
Citrate cycle, second carbon oxidation, 2-oxoglutarate => oxaloacetate (M00011)
Glyoxylate cycle (M00012)
Glycolysis, core module involving three-carbon compounds (M00002)
Gluconeogenesis, oxaloacetate => fructose-6P (M00003)
Pentose phosphate pathway, oxidative phase, glucose-6P => ribulose-5P (M00006)
Ubiquinone biosynthesis, prokaryotes, chorismate (+ polyprenyl-PP) => ubiquinol (M00117)
Pentose phosphate pathway, non-oxidative phase, fructose-6P => ribose-5P (M00007)
Lysine biosynthesis, succinyl-DAP pathway, aspartate => lysine (M00016)
Coenzyme A biosynthesis, pantothenate => CoA (M00120)
Heme biosynthesis, plants and bacteria, glutamate => heme (M00121)
Cytochrome bc1 complex respiratory unit (M00151)
Cytochrome c oxidase, prokaryotes (M00155)
UDP-Glc biosynthesis, Glc => UDP-Glc (M00549)
Glycine cleavage system (M00621)
Isoleucine biosynthesis, threonine => 2-oxobutanoate => isoleucine (M00570)
F-type ATPase, prokaryotes and chloroplasts (M00157)
Leucine biosynthesis, 2-oxoisovalerate => 2-oxoisocaproate (M00432)
Fatty acid biosynthesis, elongation (M00083)
Pyruvate oxidation, pyruvate => acetyl-CoA (M00307)
beta-Oxidation (M00087)
Phosphatidylethanolamine (PE) biosynthesis, PA => PS => PE (M00093)
Arginine biosynthesis, ornithine => arginine (M00844)
dTDP-L-Rha biosynthesis, Glc-1P => dTDP-L-Rha (M00793)
Lipoic acid biosynthesis, plants and bacteria, octanoyl-ACP => dihydrolipoyl-E2/H (M00881)
Pyrimidine deoxyribonucleotide biosynthesis, UDP => dTTP (M00938)
Proline degradation, proline => glutamate (M00970)
Guanine ribonucleotide degradation, GMP => Urate (M00959)
UDP-GlcNAc biosynthesis, prokaryotes, Fru-6P => UDP-GlcNAc (M00909)
Adenine ribonucleotide degradation, AMP => Urate (M00958)
UDP-MurNAc biosynthesis, Fru-6P => UDP-MurNAc (M00995)
UDP-MurNAc biosynthesis, anhMurNAc => UDP-MurNAc (M00996)
UDP-Galf biosynthesis, UDP-Glc => UDP-Galf (M01004)
Methylcitrate cycle (M00982)
